One subsystem of iCN718 strain model 696749.3, a genome-scale metabolic model of Acinetobacter baumannii strain 696749.3: 8 reactions.

Boundary reactions, cytosol, leaves the system: L-Methionine; protein; RNA c; Cav c; Phospholipid c; Lipids c; Lps c; Biomass: total.

Subsystem: Intracellular demand